A KEGG organism pathway
Organism: Rhodococcus sp. AH-ZY2 (Prokaryotes > Bacteria > Actinomycetota > Rhodococcus)
The steps and any description are KEGG's general ones. This genome's genes are matched to them by orthology.

Reactions
  2-Aminomuconate semialdehyde => 2-Aminomuconate. 2-Aminomuconate semialdehyde + NAD+ + H2O <=> 2-Aminomuconate + H+ + NADH (R03889, EC 1.2.1.32). Catalysed by aminomuconate-semialdehyde/2-hydroxymuconate-6-semialdehyde dehydrogenase: QNA09_05825.
  3-Hydroxyanthranilate => Cinnavalininate. 2 3-Hydroxyanthranilate + 4 Oxygen <=> Cinnavalininate + 2 Superoxide + 2 Hydrogen peroxide + 2 H+ (R02670, EC 1.11.1.21, 1.11.1.6). Catalysed by catalase: QNA09_18000, QNA09_23315, QNA09_26750; catalase-peroxidase: katG (QNA09_23515).
  Indole-3-acetaldehyde => Indole-3-acetate. Indole-3-acetaldehyde + NAD+ + H2O <=> Indole-3-acetate + NADH + H+ (R02678, EC 1.2.1.3). Catalysed by aldehyde dehydrogenase (NAD+): QNA09_02605, QNA09_03500, QNA09_07245, QNA09_12120, QNA09_19875, QNA09_21675, QNA09_21850.
  (Indol-3-yl)acetamide => Indole-3-acetate. (Indol-3-yl)acetamide + H2O <=> Indole-3-acetate + Ammonia (R03096, EC 3.5.1.4). Catalysed by amidase: QNA09_13695, QNA09_14150, QNA09_21595.
  2-Oxoadipate => Glutaryl-CoA. 2-Oxoadipate + CoA + NAD+ <=> Glutaryl-CoA + CO2 + NADH + H+ (R01933, EC 1.2.1.-). Catalysed by dihydrolipoyl dehydrogenase: lpdA (QNA09_17485), lpdA (QNA09_19490); 2-oxoglutarate dehydrogenase E2 component (dihydrolipoamide succinyltransferase): QNA09_26515.
  Glutaryl-CoA => Crotonoyl-CoA. Glutaryl-CoA + Electron-transferring flavoprotein <=> Crotonoyl-CoA + Reduced electron-transferring flavoprotein + CO2 (R02488, EC 1.3.8.6). Catalysed by glutaryl-CoA dehydrogenase: QNA09_23250.
  Crotonoyl-CoA => (S)-3-Hydroxybutanoyl-CoA. (S)-3-Hydroxybutanoyl-CoA <=> Crotonoyl-CoA + H2O (R03026, EC 4.2.1.17). Catalysed by enoyl-CoA hydratase: QNA09_07545, QNA09_14185; 3-hydroxyacyl-CoA dehydrogenase / enoyl-CoA hydratase / 3-hydroxybutyryl-CoA epimerase: QNA09_26295, QNA09_28145, QNA09_29050.
  (S)-3-Hydroxybutanoyl-CoA => Acetoacetyl-CoA. (S)-3-Hydroxybutanoyl-CoA + NAD+ <=> Acetoacetyl-CoA + NADH + H+ (R01975, EC 1.1.1.35). Catalysed by 3-hydroxyacyl-CoA dehydrogenase / enoyl-CoA hydratase / 3-hydroxybutyryl-CoA epimerase: QNA09_26295, QNA09_28145, QNA09_29050.
  Acetoacetyl-CoA => Acetyl-CoA. 2 Acetyl-CoA <=> CoA + Acetoacetyl-CoA (R00238, EC 2.3.1.9). Catalysed by acetyl-CoA C-acetyltransferase: QNA09_01705, QNA09_01880, QNA09_04895, QNA09_07265, QNA09_07805, QNA09_19760, QNA09_21200, QNA09_21350, QNA09_22065, QNA09_22110, QNA09_22275, QNA09_23140, QNA09_26290, QNA09_28045, QNA09_28130, QNA09_28150, QNA09_29045.
  5-Hydroxyindoleacetaldehyde => 5-Hydroxyindoleacetate. 5-Hydroxyindoleacetaldehyde + NAD+ + H2O <=> 5-Hydroxyindoleacetate + H+ + NADH (R04903, EC 1.2.1.3). Catalysed by aldehyde dehydrogenase (NAD+): QNA09_02605, QNA09_03500, QNA09_07245, QNA09_12120, QNA09_19875, QNA09_21675, QNA09_21850.

This pathway is Tryptophan metabolism - Rhodococcus sp. AH-ZY2.
KEGG pathway rhoy00380
Class: Metabolism > Amino acid metabolism
